Lactobacillus fermentum strain 90 TC-4 (Tjmoutinho/Lactobacillus), a genome-scale metabolic model of Limosilactobacillus fermentum: subsystems with one or two reactions
The model file names no subsystems; reactions are grouped by the subsystem or pathway that their identifiers have in BiGG, VMH, KEGG or MetaCyc, so a group may be only a fragment of its pathway.

Limonene and pinene degradation
- H2O + NAD + trans-2-Methyl-5-isopropylhexa-2,5-dienal <-> NADH + 2 H+ + trans-2-Methyl-5-isopropylhexa-2,5-dienoic acid in the cytosol. trans-2-Methyl-5-isopropylhexa-2,5-dienal dehydrogenase (EC 1.2.1.-), encoded by 1613__SBML_DOT*SBML_DOT__peg_._1555.
- H2O + NAD + cis-2-Methyl-5-isopropylhexa-2,5-dienal <-> NADH + 2 H+ + cis-2-Methyl-5-isopropylhexa-2,5-dienoic acid in the cytosol. cis-2-Methyl-5-isopropylhexa-2,5-dienal dehydrogenase (EC 1.2.1.-), encoded by 1613__SBML_DOT*SBML_DOT__peg_._1555.

S-adenosyl-L-methionine cycle I
- S-Ribosylhomocysteine -> Homocysteine + 4-5-dihydroxy-2-3-pentanedione in the cytosol. S-ribosylhomocysteine lyase (EC 4.4.1.21), encoded by 1613__SBML_DOT*SBML_DOT__peg_._281 or 1613__SBML_DOT*SBML_DOT__peg_._677.

Methane metabolism
- ATP + D-fructose-6-phosphate <-> ADP + H+ + D-fructose-1,6-bisphosphate in the cytosol. ATP:D-fructose-6-phosphate 1-phosphotransferase (EC 2.7.1.11), encoded by 1613__SBML_DOT*SBML_DOT__peg_._1171 or 1613__SBML_DOT*SBML_DOT__peg_._232.

superpathway of purines degradation in plants
- H2O + H+ + Guanosine <-> NH3 + Xanthosine in the cytosol. Guanosine aminohydrolase (EC 3.5.4.15), encoded by 1613__SBML_DOT*SBML_DOT__peg_._78.

homospermidine biosynthesis
- Putrescine + Spermidine <-> 1,3-Propanediamine + Homospermidine in the cytosol. Spermidine:putrescine 4-aminobutyltransferase (propane-1,3-diamine-forming) (EC 2.5.1.44, 2.5.1.45), encoded by 1613__SBML_DOT*SBML_DOT__peg_._1798 or 1613__SBML_DOT*SBML_DOT__peg_._1799 or 1613__SBML_DOT*SBML_DOT__peg_._1800.

(aminomethyl)phosphonate degradation
- H2O + PPi -> 2 Phosphate + H+ in the cytosol. diphosphate phosphohydrolase (EC 3.6.1.1), encoded by 1613__SBML_DOT*SBML_DOT__peg_._1601.

Tropane, piperidine and pyridine alkaloid biosynthesis
- 2 Putrescine <-> NH3 + Homospermidine in the cytosol. Putrescine:putrescine 4-aminobutyltransferase (ammonia-forming) (EC 2.5.1.44), encoded by 1613__SBML_DOT*SBML_DOT__peg_._1798 or 1613__SBML_DOT*SBML_DOT__peg_._1799 or 1613__SBML_DOT*SBML_DOT__peg_._1800.

Phosphonate and phosphinate metabolism
- CTP + Ciliatine <-> PPi + H+ + CMPciliatine in the cytosol. CTP:ethanolamine-phosphate cytidylyltransferase (EC 2.7.7.14), encoded by 1613__SBML_DOT*SBML_DOT__peg_._1129.

Ascorbate and aldarate metabolism
- D-Mucic acid -> H2O + 5-Dehydro-4-deoxy-D-glucarate in the cytosol. galactarate hydro-lyase (5-dehydro-4-deoxy-D-glucarate-forming) (EC 4.2.1.42), encoded by 1613__SBML_DOT*SBML_DOT__peg_._1427.
- Phosphate + H+ + GDP-L-galactose <-> GDP + L-Galactose 1-phosphate in the cytosol. rxn07493 (EC 2.7.7.-, 2.7.7.69), encoded by 1613__SBML_DOT*SBML_DOT__peg_._1580.

2-deoxy-D-glucose 6-phosphate degradation
- NAD + 2-Deoxy-D-gluconate <-> NADH + H+ + 3-Dehydro-2-deoxy-D-gluconate in the cytosol. 2-deoxy-D-gluconate 3-dehydrogenase (EC 1.1.1.125), encoded by 1613__SBML_DOT*SBML_DOT__peg_._1980 or 1613__SBML_DOT*SBML_DOT__peg_._1981.

Inositol phosphate metabolism
- H2O + Inositol 1-phosphate -> Phosphate + L-Inositol in the cytosol. 1D-myo-Inositol 1-phosphate phosphohydrolase (EC 3.1.3.25), encoded by 1613__SBML_DOT*SBML_DOT__peg_._829.
- H2O + Inositol 4-phosphate -> Phosphate + L-Inositol in the cytosol. 1D-myo-Inositol 4-phosphate phosphohydrolase (EC 3.1.3.25), encoded by 1613__SBML_DOT*SBML_DOT__peg_._829.

pyruvate fermentation to opines
- H2O + NAD + beta-Alanopine <-> NADH + Pyruvate + H+ + beta-Alanine in the cytosol. N-(D-1-carboxyethyl)-beta-alanine:NAD+ oxidoreductase (beta-alanine-forming) (EC 1.5.1.26), encoded by 1613__SBML_DOT*SBML_DOT__peg_._1583.

L-proline biosynthesis II (from arginine)
- H2O + 2 H+ + Citrulline <-> CO2 + NH3 + Ornithine in the cytosol. L-Citrulline N5-carbamoyldihydrolase (EC 3.5.1.20), encoded by 1613__SBML_DOT*SBML_DOT__peg_._1651.

Steroid biosynthesis
- S-Adenosyl-L-methionine + Cycloartenol <-> S-Adenosyl-homocysteine + H+ + 24-Methylenecycloartanol in the cytosol. rxn07312 (EC 2.1.1.41), encoded by 1613__SBML_DOT*SBML_DOT__peg_._1582.
- S-Adenosyl-L-methionine + Zymosterol <-> S-Adenosyl-homocysteine + H+ + Fecosterol in the cytosol. S-Adenosyl-L-methionine:zymosterol C-methyltransferase (EC 2.1.1.41), encoded by 1613__SBML_DOT*SBML_DOT__peg_._1582.

fructan biosynthesis
- 2 Sucrose <-> D-Glucose + 1F-beta-D-Fructosylsucrose in the cytosol. sucrose:sucrose 1'-beta-D-fructosyltransferase (EC 2.4.1.99), encoded by 1613__SBML_DOT*SBML_DOT__peg_._1417 or 1613__SBML_DOT*SBML_DOT__peg_._498 or 1613__SBML_DOT*SBML_DOT__peg_._997.

citrate lyase activation
- ATP + Dephospho-CoA <-> Adenine + 2'-(5''-triphosphoribosyl)-3'-dephospho-CoA in the cytosol. ATP:3'-dephospho-CoA 5-triphosphoribosyltransferase (EC 2.4.2.52, 2.7.8.25), encoded by 1613__SBML_DOT*SBML_DOT__peg_._614.

Clavulanic acid biosynthesis
- L-Arginine + Glyceraldehyde3-phosphate <-> Phosphate + H+ + L-N2-(2-Carboxyethyl)arginine in the cytosol. rxn03762 (EC 2.5.1.66), encoded by 1613__SBML_DOT*SBML_DOT__peg_._1460 or 1613__SBML_DOT*SBML_DOT__peg_._721.

Aminobenzoate degradation
- H2O + Benzamide -> NH3 + Benzoate in the cytosol. Acylamide aminohydrolase (EC 3.5.1.4), encoded by 1613__SBML_DOT*SBML_DOT__peg_._1922.

acetyl-CoA fermentation to butanoate II
- NADP + 3-Hydroxybutanoyl-CoA <-> NADPH + 2 H+ + Acetoacetyl-CoA in the cytosol. (S)-3-Hydroxybutanoyl-CoA:NADP+ oxidoreductase (EC 1.1.1.157, 1.1.1.36), encoded by 1613__SBML_DOT*SBML_DOT__peg_._1745.

Synthesis and degradation of ketone bodies
- H2O + Acetyl-CoA + Acetoacetyl-CoA -> CoA + H+ + HMG-CoA in the cytosol. acetyl-CoA:acetoacetyl-CoA C-acetyltransferase (thioester-hydrolysing, carboxymethyl-forming) (EC 2.3.3.10, 4.1.3.5), encoded by 1613__SBML_DOT*SBML_DOT__peg_._1326.

1,3-propanediol biosynthesis (engineered)
- D-Glucose [extracellular] + H+ [extracellular] <-> D-Glucose [cytosol] + H+ [cytosol]. D-glucose transport in via proton symport, encoded by 1613__SBML_DOT*SBML_DOT__peg_._1278 or 1613__SBML_DOT*SBML_DOT__peg_._1279.

Ether lipid metabolism
- CMP + 2 H+ + Plasmenylethanolamine <-> CDPethanolamine + 1-Alkenyl-2-acylglycerol in the cytosol. rxn07261 (EC 2.7.8.1), encoded by 1613__SBML_DOT*SBML_DOT__peg_._858.
- CDPethanolamine + 1-Alkyl-2-acylglycerol <-> CMP + 2 H+ + 1-Alkyl-2-acylglycerophosphoethanolamine in the cytosol. CDPethanolamine:1-alkyl-2-acylglycerol ethanolaminephosphotransferase (EC 2.7.8.1), encoded by 1613__SBML_DOT*SBML_DOT__peg_._858.

Lipoic acid metabolism
- ATP + Lipoate <-> PPi + Lipoyl-AMP in the cytosol. ATP:lipoate adenylyltransferase (EC 2.7.7.63), encoded by 1613__SBML_DOT*SBML_DOT__peg_._1046 or 1613__SBML_DOT*SBML_DOT__peg_._1784 or 1613__SBML_DOT*SBML_DOT__peg_._658.

succinoglycan biosynthesis
- UDP-galactose + Undecaprenylphosphate <-> UMP + alpha-D-Galactosyl-diphosphoundecaprenol in the cytosol. UDP galactose:undecaprenyl-phosphate galactose phosphotransferase (EC 2.7.8.6), encoded by 1613__SBML_DOT*SBML_DOT__peg_._373.

Polycyclic aromatic hydrocarbon degradation
- H2O + NAD + 1-Hydroxy-2-naphthaldehyde <-> NADH + 2 H+ + 1-Hydroxy-2-naphthoate in the cytosol. rxn03921 (EC 1.2.1.-), encoded by 1613__SBML_DOT*SBML_DOT__peg_._1555.
- H2O + NAD + o-Formylbenzoic acid <-> NADH + 2 H+ + Phthalate in the cytosol. 2-formylbenzoate:NAD+ oxidoreductase (EC 1.2.1.78), encoded by 1613__SBML_DOT*SBML_DOT__peg_._1555.

Lysine degradation
- 2-Oxo-6-aminocaproate -> H2O + H+ + delta1-Piperideine-2-carboxylate in the cytosol. 6-Amino-2-oxohexanoate cyclation, no gene assigned.
- H2O + NADP + Lysopine <-> NADPH + Pyruvate + L-Lysine + H+ in the cytosol. N2-(D-1-carboxylethyl)-L-lysine:NADP+ oxidoreductase (L-lysine-forming) (EC 1.5.1.16), encoded by 1613__SBML_DOT*SBML_DOT__peg_._1420.

Chloroalkane and chloroalkene degradation
- NAD + trans-3-Chloro-2-propene-1-ol <-> NADH + H+ + 3-Chloroallyl aldehyde in the cytosol. trans-3-Chloro-2-propene-1-ol:NAD+ oxidoreductase (EC 1.1.1.1), encoded by 1613__SBML_DOT*SBML_DOT__peg_._1792 or 1613__SBML_DOT*SBML_DOT__peg_._1857 or 1613__SBML_DOT*SBML_DOT__peg_._206 or 1613__SBML_DOT*SBML_DOT__peg_._687.
- NAD + cis-3-Chloro-2-propene-1-ol <-> NADH + H+ + cis-3-Chloroallyl aldehyde in the cytosol. cis-3-Chloro-2-propene-1-ol:NAD+ oxidoreductase (EC 1.1.1.1), encoded by 1613__SBML_DOT*SBML_DOT__peg_._1792 or 1613__SBML_DOT*SBML_DOT__peg_._1857 or 1613__SBML_DOT*SBML_DOT__peg_._206 or 1613__SBML_DOT*SBML_DOT__peg_._687.

Flavone and flavonol biosynthesis
- S-Adenosyl-L-methionine + Apigenin <-> S-Adenosyl-homocysteine + H+ + Acacetin in the cytosol. S-Adenosyl-L-methionine:5,7,4'-trihydroxyflavone 4'-O-methyltransferase (EC 2.1.1.75), encoded by 1613__SBML_DOT*SBML_DOT__peg_._962.

rubber biosynthesis
- Isopentenyldiphosphate + Farnesyldiphosphate -> PPi + H+ + trans,trans,cis-Geranylgeranyl diphosphate in the cytosol. Farnesyl diphosphate:Isopentenyl diphosphate farnesyl cistransferase (EC 2.5.1.-), encoded by 1613__SBML_DOT*SBML_DOT__peg_._1315.

beta-Alanine metabolism
- beta-Alanyl-CoA <-> NH3 + Acrylyl-CoA in the cytosol. beta-alanyl-CoA ammonia-lyase (acryloyl-CoA-forming) (EC 4.3.1.6), encoded by 1613__SBML_DOT*SBML_DOT__peg_._1687.

Glyoxylate and dicarboxylate metabolism
- NAD + Glycine + Tetrahydrofolate <-> NADH + CO2 + NH3 + 5-10-Methylenetetrahydrofolate in the cytosol. glycine synthase (EC 1.4.4.2, 1.8.1.4, 2.1.2.10), encoded by 1613__SBML_DOT*SBML_DOT__peg_._13.
- H+ + Hydroxypyruvate <-> CO2 + Glycolaldehyde in the cytosol. hydroxypyruvate carboxy-lyase (glycolaldehyde-forming) (EC 4.1.1.40), encoded by 1613__SBML_DOT*SBML_DOT__peg_._110 or 1613__SBML_DOT*SBML_DOT__peg_._111.

sophoraflavanone G biosynthesis
- DMAPP + Leachianone G <-> PPi + H+ + Sophoraflavanone G in the cytosol. dimethylallyl-diphosphate:leachianone-G 2''-dimethylallyltransferase (EC 2.5.1.71), encoded by 1613__SBML_DOT*SBML_DOT__peg_._169.

heterolactic fermentation
- NAD + 6-Phospho-D-gluconate <-> NADH + CO2 + D-Ribulose5-phosphate in the cytosol. rxn11040 (EC 1.1.1.343, 1.1.1.44), encoded by 1613__SBML_DOT*SBML_DOT__peg_._1976.

ATP biosynthesis
- ADP [cytosol] + Phosphate [cytosol] + 4 H+ [extracellular] <-> H2O [cytosol] + ATP [cytosol] + 3 H+ [cytosol]. F(1)-ATPase (EC 3.6.3.14, 7.1.2.2), encoded by 1613__SBML_DOT*SBML_DOT__peg_._1462 and 1613__SBML_DOT*SBML_DOT__peg_._1463 and 1613__SBML_DOT*SBML_DOT__peg_._1464 and 1613__SBML_DOT*SBML_DOT__peg_._1465 and 1613__SBML_DOT*SBML_DOT__peg_._1466.

Carbon fixation in photosynthetic organisms
- Phosphate + D-fructose-6-phosphate -> H2O + Acetylphosphate + D-Erythrose4-phosphate in the cytosol. D-fructose-6-phosphate D-erythrose-4-phosphate-lyase (adding phosphate; acetyl-phosphate-forming) (EC 4.1.2.22), encoded by 1613__SBML_DOT*SBML_DOT__peg_._1961.
- D-fructose-6-phosphate + Glyceraldehyde3-phosphate <-> D-Xylulose5-phosphate + D-Erythrose4-phosphate in the cytosol. D-Fructose 6-phosphate:D-glyceraldehyde-3-phosphate glycolaldehyde transferase (EC 2.2.1.1), encoded by 1613__SBML_DOT*SBML_DOT__peg_._670.

D-Alanine metabolism
- L-Alanine <-> D-Alanine in the cytosol. alanine racemase (EC 5.1.1.1), encoded by 1613__SBML_DOT*SBML_DOT__peg_._732 or 1613__SBML_DOT*SBML_DOT__peg_._496.
- ATP + 2 D-Alanine -> ADP + Phosphate + H+ + Ala-Ala in the cytosol. D-AlanineD-Alanine ligase (ADP-forming) (EC 6.3.2.4), no gene assigned.

Lipopolysaccharide biosynthesis
- CTP + KDO -> PPi + H+ + CMP-KDO in the cytosol. CTP:3-deoxy-D-manno-octulosonate cytidylyltransferase (EC 2.7.7.38), encoded by 1613__SBML_DOT*SBML_DOT__peg_._1314.

superpathway of methylglyoxal degradation
- D-Lactate + Ubiquinone-8 -> Pyruvate + Ubiquinol-8 in the cytosol. D-lactate dehydrogenase (EC 1.1.-.-, 1.1.2.4, 1.1.5.-), encoded by 1613__SBML_DOT*SBML_DOT__peg_._1502 or 1613__SBML_DOT*SBML_DOT__peg_._259 or 1613__SBML_DOT*SBML_DOT__peg_._892.

aerobic respiration I (cytochrome c)
- NADH + H+ + Ubiquinone-8 -> NAD + Ubiquinol-8 in the cytosol. dihydronicotinamide adenine dinucleotide-coenzyme Q reductase (EC 1.6.5.2, 1.6.5.3, 1.6.5.9), encoded by 1613__SBML_DOT*SBML_DOT__peg_._1056.

Toluene degradation
- NAD + (Hydroxymethylphenyl)succinyl-CoA <-> NADH + H+ + Benzoylsuccinyl-CoA in the cytosol. (3S)-3-Hydroxyacyl-CoA:NAD+ oxidoreductase (EC 1.1.1.35), encoded by 1613__SBML_DOT*SBML_DOT__peg_._1745.

Carotenoid biosynthesis
- Violaxanthin <-> Neoxanthin in the cytosol. violaxanthin-neoxanthin isomerase (epoxide-opening) (EC 5.3.99.9), encoded by 1613__SBML_DOT*SBML_DOT__peg_._1307 or 1613__SBML_DOT*SBML_DOT__peg_._16 or 1613__SBML_DOT*SBML_DOT__peg_._505.
- 9'-cis-Neoxanthin <-> 9-cis-Violaxanthin in the cytosol. violaxanthin-neoxanthin isomerase (epoxide-opening) (EC 5.3.99.9), encoded by 1613__SBML_DOT*SBML_DOT__peg_._1307 or 1613__SBML_DOT*SBML_DOT__peg_._16 or 1613__SBML_DOT*SBML_DOT__peg_._505.

Cyanoamino acid metabolism
- (Z)-Phenylacetaldehyde oxime <-> H2O + Benzyl cyanide in the cytosol. (Z)-phenylacetaldehyde-oxime hydro-lyase (EC 4.99.1.7), encoded by 1613__SBML_DOT*SBML_DOT__peg_._732.

Metabolism of xenobiotics by cytochrome P450
- NADH + H+ + Chloral hydrate <-> H2O + NAD + Trichloroethanol in the cytosol. Trichloroethanol:NAD+ oxidoreductase (EC 1.1.1.1), encoded by 1613__SBML_DOT*SBML_DOT__peg_._1792 or 1613__SBML_DOT*SBML_DOT__peg_._1857 or 1613__SBML_DOT*SBML_DOT__peg_._206 or 1613__SBML_DOT*SBML_DOT__peg_._687.

Glycerolipid metabolism
- ATP + Glycerol <-> ADP + H+ + Glycerol-3-phosphate in the cytosol. ATP:glycerol 3-phosphotransferase (EC 2.7.1.30), encoded by 1613__SBML_DOT*SBML_DOT__peg_._1030.
- NAD + Glycerol <-> NADH + H+ + D-Glyceraldehyde in the cytosol. Glycerol:NAD+ oxidoreductase (EC 1.1.1.-, 1.1.1.1, 1.1.1.21), encoded by 1613__SBML_DOT*SBML_DOT__peg_._1792 or 1613__SBML_DOT*SBML_DOT__peg_._1857 or 1613__SBML_DOT*SBML_DOT__peg_._206 or 1613__SBML_DOT*SBML_DOT__peg_._687.

Glycosphingolipid biosynthesis - ganglio series
- CMP-N-acetylneuraminate + GM3 <-> CMP + H+ + GD3 in the cytosol. CMP-N-acetylneuraminate:alpha-N-acetylneuraminyl-2,3-beta-D-galactoside alpha-2,8-N-acetylneuraminyltransferase (EC 2.4.99.8), encoded by 1613__SBML_DOT*SBML_DOT__peg_._1390.

L-methionine salvage from L-homocysteine
- Homocysteine + S-Methyl-L-methionine <-> 2 L-Methionine + H+ in the cytosol. S-methylmethionine homocysteine transmethylase (EC 2.1.1.10), encoded by 1613__SBML_DOT*SBML_DOT__peg_._1787.

Zeatin biosynthesis
- ATP + DMAPP <-> PPi + H+ + Isopentenyl-ATP in the cytosol. 2-Isopentenyl-diphosphate:ATP delta2-isopentenyltransferase (EC 2.5.1.-, 2.5.1.112), encoded by 1613__SBML_DOT*SBML_DOT__peg_._1162.
- ADP + DMAPP <-> PPi + H+ + Isopentenyl-ADP in the cytosol. 2-Isopentenyl-diphosphate:ADP delta2-isopentenyltransferase (EC 2.5.1.-, 2.5.1.112), encoded by 1613__SBML_DOT*SBML_DOT__peg_._1162.

L-lysine biosynthesis V
- NADPH + H+ + N2-Acetyl-L-aminoadipyl-delta-phosphate -> NADP + Phosphate + N2-Acetyl-L-aminoadipate semialdehyde in the cytosol. rxn04658 (EC 1.2.1.-), encoded by 1613__SBML_DOT*SBML_DOT__peg_._1555.

Sesquiterpenoid and triterpenoid biosynthesis
- Farnesyldiphosphate <-> PPi + H+ + alpha-Farnesene in the cytosol. (2E,6E)-farnesyl-diphosphate lyase [(3E,6E)-alpha-farnesene-forming] (EC 4.2.3.46), encoded by 1613__SBML_DOT*SBML_DOT__peg_._898.

Styrene degradation
- H2O + Acrylamide -> NH3 + Acrylate in the cytosol. AMID5 (EC 3.5.1.4), encoded by 1613__SBML_DOT*SBML_DOT__peg_._1922.

Drug metabolism - other enzymes
- H2O + H+ + 5'-Deoxy-5-fluorocytidine <-> NH3 + Doxifluridine in the cytosol. 5'-deoxy-5-fluorocytidine aminohydrolase (EC 3.5.4.5), encoded by 1613__SBML_DOT*SBML_DOT__peg_._1393.

C5-Branched dibasic acid metabolism
- CO2 + 2-Oxobutyrate <-> H+ + Methyloxaloacetate in the cytosol. methyloxaloacetate carboxy-lyase (2-oxobutanoate-forming) (EC 4.1.1.3), encoded by 1613__SBML_DOT*SBML_DOT__peg_._1106.

Tyrosine metabolism
- NAD + 3,4-Dihydroxyphenylethyleneglycol <-> NADH + H+ + 3,4-Dihydroxymandelaldehyde in the cytosol. 3,4-Dihydroxyphenylethyleneglycol:NAD+ oxidoreductase (EC 1.1.1.1), encoded by 1613__SBML_DOT*SBML_DOT__peg_._1792 or 1613__SBML_DOT*SBML_DOT__peg_._1857 or 1613__SBML_DOT*SBML_DOT__peg_._206 or 1613__SBML_DOT*SBML_DOT__peg_._687.

sedoheptulose bisphosphate bypass
- ATP + Sedoheptulose7-phosphate <-> ADP + H+ + Sedoheptulose 1,7-bisphosphate in the cytosol. ATP:Sedoheptulose 7-phosphate 1-phosphotransferase (EC 2.7.1.11), encoded by 1613__SBML_DOT*SBML_DOT__peg_._1171 or 1613__SBML_DOT*SBML_DOT__peg_._232.

Polyketide sugar unit biosynthesis
- dTDP-4-amino-4,6-dideoxy-D-glucose <-> NH3 + dTDP-3-oxo-4,6-dideoxy-D-glucose in the cytosol. dTDP-4-amino-4,6-dideoxy-D-glucose ammonia-lyase(dTDP-3-oxo-4,6-dideoxy-D-glucose-forming) (EC 4.3.1.-), encoded by 1613__SBML_DOT*SBML_DOT__peg_._1631 or 1613__SBML_DOT*SBML_DOT__peg_._1632.

pentose phosphate pathway (oxidative branch) I
- NADP + D-glucose-6-phosphate <-> NADPH + H+ + 6-phospho-D-glucono-1-5-lactone in the cytosol. D-glucose-6-phosphate:NADP+ 1-oxidoreductase (EC 1.1.1.363, 1.1.1.49), encoded by 1613__SBML_DOT*SBML_DOT__peg_._1975.

2'-deoxymugineic acid phytosiderophore biosynthesis
- 3 S-Adenosyl-L-methionine <-> 4 H+ + 3 5-Methylthioadenosine + Nicotianamine in the cytosol. S-adenosyl-L-methionine:S-adenosyl-L-methionine 3-amino-3-carboxypropyltransferase (EC 2.5.1.43), encoded by 1613__SBML_DOT*SBML_DOT__peg_._1928.

enterobacterial common antigen biosynthesis
- UDP-N-acetylglucosamine + Undecaprenylphosphate -> UMP + Undecaprenyl diphospho N-acetyl-glucosamine in the cytosol. UDP-N-acetyl-D-glucosamine:undecaprenyl-phosphate N-acetyl-D-glucosamine phosphotransferase (EC 2.7.8.33), no gene assigned.

Sulfur metabolism
- 3 NADPH + 3 H+ + Sulfite -> 3 H2O + 3 NADP + H2S in the cytosol. hydrogen-sulfide:NADP+ oxidoreductase (EC 1.8.1.2, 1.8.2.2), no gene assigned.

L-isoleucine degradation I
- NAD + CoA + 3MOP -> NADH + CO2 + 2-Methylbutyryl-CoA in the cytosol. (S)-3-methyl-2-oxopentanoate:NAD+ 2-oxidoreductase (CoA-methylbutanoylating) (EC 1.2.1.-, 1.2.1.25), no gene assigned.

L-leucine degradation I
- NAD + CoA + 4MOP -> NADH + CO2 + Isovaleryl-CoA in the cytosol. 4-methyl-2-oxopentanoate:NAD+ oxidoreductase (CoA-mehtylpropanoylating) (EC 1.2.1.25), no gene assigned.

poly(ribitol phosphate) wall teichoic acid biosynthesis I (B. subtilis)
- UDP-N-acetyl-D-mannosamine + Undecaprenyl diphospho N-acetyl-glucosamine -> UDP + N-Acetyl-beta-D-mannosaminyl-1,4-N-acetyl-D- glucosaminyldiphosphoundecaprenol in the cytosol. UDP-N-acetyl-D-mannosamine:N-acetyl-beta-D-glucosaminyldiphosphoundecaprenol beta-1,4-N-acetylmannosaminyltransferase (EC 2.4.1.187), no gene assigned.